# Cardiolipin Biosynthesis CL(13:0/14:0/i-18:0/20:0) (SMP0303814)

Organism: Mus musculus
Category: Metabolite Pathway / Metabolic

## Summary
Cardiolipin (CL) is an important component of the inner mitochondrial membrane where it constitutes about 20% of the total lipid composition. It is essential for the optimal function of numerous enzymes that are involved in mitochondrial energy metabolism (Wikipedia). Cardiolipin biosynthesis occurs mainly in the mitochondria, but there also exists an alternative synthesis route for CDP-diacylglycerol that takes place in the endoplasmic reticulum. This second route may supplement this pathway. All membrane-localized enzymes are coloured dark green in the image. First, dihydroxyacetone phosphate (or glycerone phosphate) from glycolysis is used by the cytosolic enzyme glycerol-3-phosphate dehydrogenase [NAD(+)] to synthesize sn-glycerol 3-phosphate. Second, the mitochondrial outer membrane enzyme glycerol-3-phosphate acyltransferase esterifies an acyl-group to the sn-1 position of sn-glycerol 3-phosphate to form 1-acyl-sn-glycerol 3-phosphate (lysophosphatidic acid or LPA). Third, the enzyme 1-acyl-sn-glycerol-3-phosphate acyltransferase converts LPA into phosphatidic acid (PA or 1,2-diacyl-sn-glycerol 3-phosphate) by esterifying an acyl-group to the sn-2 position of the glycerol backbone. PA is then transferred to the inner mitochondrial membrane to continue cardiolipin synthesis. Fourth, magnesium-dependent phosphatidate cytidylyltransferase catalyzes the conversion of PA into CDP-diacylglycerol. Fifth, CDP-diacylglycerol--glycerol-3-phosphate 3-phosphatidyltransferase synthesizes phosphatidylglycerophosphate (PGP). Sixth, phosphatidylglycerophosphatase and protein-tyrosine phosphatase dephosphorylates PGP to form phosphatidylglycerol (PG). Last, cardiolipin synthase catalyzes the synthesis of cardiolipin by transferring a phosphatidyl group from a second CDP-diacylglycerol to PG. It requires a divalent metal cation cofactor.

## References
PMID 3027100, PMID 3755721, PMID 3015943, PMID 1721057, PMID 16682971, PMID 16141072